Pathway: Carbon metabolism - Syntrophobotulus glycolicus
KEGG pathway sgy01200
Organism: Syntrophobotulus glycolicus (Prokaryotes > Bacteria > Clostridia > Syntrophobotulus)
Projected from a reference pathway through KEGG orthologs, so not all of it need apply to this organism.
Class: Pathway map

Carbon metabolism is the most basic aspect of life. This map presents an overall view of central carbon metabolism, where the number of carbons is shown for each compound denoted by a circle, excluding a cofactor (CoA, CoM, THF, or THMPT) that is replaced by an asterisk. The map contains carbon utilization pathways of glycolysis (map00010), pentose phosphate pathway (map00030), and citrate cycle (map00020), and six known carbon fixation pathways (map00710 and map00720) as well as some pathways of methane metabolism (map00680). The six carbon fixation pathways are: (1) reductive pentose phosphate cycle (Calvin cycle) in plants and cyanobacteria that perform oxygenic photosynthesis, (2) reductive citrate cycle in photosynthetic green sulfur bacteria and some chemolithoautotrophs, (3) 3-hydroxypropionate bi-cycle in photosynthetic green nonsulfur bacteria, two variants of 4-hydroxybutyrate pathways in Crenarchaeota called (4) hydroxypropionate-hydroxybutyrate cycle and (5) dicarboxylate-hydroxybutyrate cycle, and (6) reductive acetyl-CoA pathway in methanogenic bacteria.

Glycolysis (Embden-Meyerhof pathway), glucose => pyruvate (module M00001, complete in this genome):
1. alpha-D-Glucose => alpha-D-Glucose 6-phosphate. ATP + alpha-D-Glucose <=> ADP + alpha-D-Glucose 6-phosphate (R01786, EC 2.7.1.2). Catalysed by glucokinase: Sgly_0721.
2. alpha-D-Glucose 6-phosphate <=> D-Fructose 6-phosphate (R13199, EC 5.3.1.9). Catalysed by glucose-6-phosphate isomerase: Sgly_2219.
3. D-Fructose 6-phosphate => D-Fructose 1,6-bisphosphate. ATP + D-Fructose 6-phosphate <=> ADP + D-Fructose 1,6-bisphosphate (R00756, EC 2.7.1.11). Catalysed by 6-phosphofructokinase 1: Sgly_2073; ATP-dependent phosphofructokinase / diphosphate-dependent phosphofructokinase: Sgly_0709.
4. D-Fructose 1,6-bisphosphate <=> Glycerone phosphate + D-Glyceraldehyde 3-phosphate (R01068, EC 4.1.2.13). Catalysed by fructose-bisphosphate aldolase, class II: Sgly_3294.
5. Glycerone phosphate <=> D-Glyceraldehyde 3-phosphate. D-Glyceraldehyde 3-phosphate <=> Glycerone phosphate (R01015, EC 5.3.1.1). Catalysed by triosephosphate isomerase (TIM): Sgly_3213.
6. D-Glyceraldehyde 3-phosphate <=> 3-Phospho-D-glyceroyl phosphate. D-Glyceraldehyde 3-phosphate + Orthophosphate + NAD+ <=> 3-Phospho-D-glyceroyl phosphate + NADH + H+ (R01061, EC 1.2.1.12). Catalysed by glyceraldehyde 3-phosphate dehydrogenase (phosphorylating): Sgly_1778.
7. 3-Phospho-D-glyceroyl phosphate <=> 3-Phospho-D-glycerate. ATP + 3-Phospho-D-glycerate <=> ADP + 3-Phospho-D-glyceroyl phosphate (R01512, EC 2.7.2.3). Catalysed by phosphoglycerate kinase: Sgly_3214.
8. 3-Phospho-D-glycerate <=> 2-Phospho-D-glycerate. 2-Phospho-D-glycerate <=> 3-Phospho-D-glycerate (R01518, EC 5.4.2.12). Catalysed by 2,3-bisphosphoglycerate-independent phosphoglycerate mutase: Sgly_3212; 2,3-bisphosphoglycerate-independent phosphoglycerate mutase: Sgly_2881.
9. 2-Phospho-D-glycerate <=> Phosphoenolpyruvate. 2-Phospho-D-glycerate <=> Phosphoenolpyruvate + H2O (R00658, EC 4.2.1.11). Catalysed by enolase 1/2/3: Sgly_3211.
10. Phosphoenolpyruvate => Pyruvate. ATP + Pyruvate <=> ADP + Phosphoenolpyruvate (R00200, EC 2.7.1.40). Catalysed by pyruvate kinase: Sgly_1777.

Pentose phosphate pathway, non-oxidative phase, fructose-6P => ribose-5P (module M00007, complete in this genome):
1. D-Fructose 6-phosphate + D-Glyceraldehyde 3-phosphate <=> D-Erythrose 4-phosphate + D-Xylulose 5-phosphate (R01067, EC 2.2.1.1). Catalysed by transketolase: Sgly_2521, Sgly_2522, Sgly_3251, Sgly_3252.
2. D-Erythrose 4-phosphate + D-Fructose 6-phosphate <=> Sedoheptulose 7-phosphate + D-Glyceraldehyde 3-phosphate. Sedoheptulose 7-phosphate + D-Glyceraldehyde 3-phosphate <=> D-Erythrose 4-phosphate + D-Fructose 6-phosphate (R08575, EC 2.2.1.2). Catalysed by transaldolase: Sgly_3293.
3. Sedoheptulose 7-phosphate + D-Glyceraldehyde 3-phosphate <=> D-Ribose 5-phosphate + D-Xylulose 5-phosphate (R01641, EC 2.2.1.1). Catalysed by transketolase: Sgly_2521, Sgly_2522, Sgly_3251, Sgly_3252.
4. D-Xylulose 5-phosphate <=> D-Ribulose 5-phosphate. D-Ribulose 5-phosphate <=> D-Xylulose 5-phosphate (R01529, EC 5.1.3.1). Catalysed by ribulose-phosphate 3-epimerase: Sgly_2332.
5. D-Ribulose 5-phosphate <=> D-Ribose 5-phosphate. D-Ribose 5-phosphate <=> D-Ribulose 5-phosphate (R01056, EC 5.3.1.6). Catalysed by ribose 5-phosphate isomerase B: Sgly_3284.

Citrate cycle, first carbon oxidation, oxaloacetate => 2-oxoglutarate (module M00010, complete in this genome):
1. Oxaloacetate + Acetyl-CoA <=> Citrate. Citrate + CoA <=> Acetyl-CoA + H2O + Oxaloacetate (R00351, EC 2.3.3.5). Catalysed by 2-methylcitrate synthase: Sgly_0702.
2. Citrate => Isocitrate. Citrate <=> cis-Aconitate + H2O (R01325, EC 4.2.1.3). Catalysed by aconitate hydratase A / 2-methylisocitrate dehydratase: Sgly_1737. Then: Isocitrate <=> cis-Aconitate + H2O (R01900, EC 4.2.1.3). Catalysed by aconitate hydratase A / 2-methylisocitrate dehydratase: Sgly_1737. Alternatively: Citrate <=> Isocitrate (R01324, EC 4.2.1.3). Catalysed by aconitate hydratase A / 2-methylisocitrate dehydratase: Sgly_1737.
3. Isocitrate => 2-Oxoglutarate. Isocitrate + NADP+ <=> Oxalosuccinate + NADPH + H+ (R01899, EC 1.1.1.42). Catalysed by isocitrate dehydrogenase: Sgly_1593. Then: Oxalosuccinate <=> 2-Oxoglutarate + CO2 (R00268, EC 1.1.1.42). Catalysed by isocitrate dehydrogenase: Sgly_1593. Alternatively: Isocitrate + NADP+ <=> 2-Oxoglutarate + CO2 + NADPH + H+ (R00267, EC 1.1.1.42). Catalysed by isocitrate dehydrogenase: Sgly_1593.

Cysteine biosynthesis, serine => cysteine (module M00021, complete in this genome):
1. L-Serine => O-Acetyl-L-serine. L-Serine + Acetyl-CoA <=> O-Acetyl-L-serine + CoA (R00586, EC 2.3.1.30). Catalysed by serine O-acetyltransferase: Sgly_2284.
2. O-Acetyl-L-serine + Hydrogen sulfide => L-Cysteine. O-Acetyl-L-serine + Hydrogen sulfide <=> L-Cysteine + Acetate (R00897, EC 2.5.1.47). Catalysed by cysteine synthase: Sgly_2733, Sgly_2734, Sgly_2742, Sgly_2790.

Reductive pentose phosphate cycle (Calvin cycle) (module M00165, partly present):
1. CO2 + D-Ribulose 1,5-bisphosphate => 3-Phospho-D-glycerate. Reaction R00024. No gene is listed for this step.
2. 3-Phospho-D-glycerate <=> 3-Phospho-D-glyceroyl phosphate. Reaction R01512 (Sgly_3214), as in step 7 of module M00001.
3. 3-Phospho-D-glyceroyl phosphate <=> D-Glyceraldehyde 3-phosphate. Reaction R01061 (Sgly_1778), as in step 6 of module M00001.
4. D-Glyceraldehyde 3-phosphate <=> Glycerone phosphate. Reaction R01015 (Sgly_3213), as in step 5 of module M00001.
5. D-Glyceraldehyde 3-phosphate + Glycerone phosphate <=> D-Fructose 1,6-bisphosphate. Reaction R01068 (Sgly_3294), as in step 4 of module M00001.
6. D-Fructose 1,6-bisphosphate => D-Fructose 6-phosphate. D-Fructose 1,6-bisphosphate + H2O <=> D-Fructose 6-phosphate + Orthophosphate (R00762, EC 3.1.3.11). Catalysed by fructose-1,6-bisphosphatase II: Sgly_3292.
7. D-Fructose 6-phosphate + D-Glyceraldehyde 3-phosphate <=> D-Erythrose 4-phosphate + D-Xylulose 5-phosphate. Reaction R01067 (Sgly_2521, Sgly_2522, Sgly_3251, Sgly_3252), as in step 1 of module M00007.
8. D-Erythrose 4-phosphate + Glycerone phosphate => Sedoheptulose 1,7-bisphosphate. Sedoheptulose 1,7-bisphosphate <=> Glycerone phosphate + D-Erythrose 4-phosphate (R01829, EC 4.1.2.13). Catalysed by fructose-bisphosphate aldolase, class II: Sgly_3294.
9. From the product of step 7: D-Erythrose 4-phosphate + D-Fructose 6-phosphate <=> Sedoheptulose 7-phosphate + D-Glyceraldehyde 3-phosphate. Reaction R08575 (Sgly_3293), as in step 2 of module M00007.
10. From the product of step 8: Sedoheptulose 1,7-bisphosphate => Sedoheptulose 7-phosphate. Reaction R01845. No gene is listed for this step.
11. Sedoheptulose 7-phosphate + D-Glyceraldehyde 3-phosphate <=> D-Ribose 5-phosphate + D-Xylulose 5-phosphate. Reaction R01641 (Sgly_2521, Sgly_2522, Sgly_3251, Sgly_3252), as in step 3 of module M00007.
12. D-Ribose 5-phosphate <=> D-Ribulose 5-phosphate. Reaction R01056 (Sgly_3284), as in step 5 of module M00007.
13. From the product of step 11: D-Xylulose 5-phosphate <=> D-Ribulose 5-phosphate. Reaction R01529 (Sgly_2332), as in step 4 of module M00007.
14. D-Ribulose 5-phosphate => D-Ribulose 1,5-bisphosphate. Reaction R01523. No gene is listed for this step.

Methanogenesis, methylamine/dimethylamine/trimethylamine => methane (module M00563, partly present):
1. Methylamine => 2-(Methylthio)ethanesulfonate. Reaction R09998. No gene is listed for this step.
2. New starting compound: Dimethylamine => 2-(Methylthio)ethanesulfonate. Dimethylamine + Coenzyme M <=> 2-(Methylthio)ethanesulfonate + Methylamine (R09999, EC 2.1.1.247, 2.1.1.249). Catalysed by dimethylamine corrinoid protein: Sgly_2788.
3. New starting compound: Trimethylamine => 2-(Methylthio)ethanesulfonate. Trimethylamine + Coenzyme M <=> 2-(Methylthio)ethanesulfonate + Dimethylamine (R09124, EC 2.1.1.247, 2.1.1.250). Catalysed by trimethylamine corrinoid protein: Sgly_2538.
4. 2-(Methylthio)ethanesulfonate + Coenzyme B => Methane + Coenzyme M 7-mercaptoheptanoylthreonine-phosphate heterodisulfide. Reaction R04541. No gene is listed for this step.
5. Coenzyme M 7-mercaptoheptanoylthreonine-phosphate heterodisulfide => Coenzyme B. Coenzyme B + Coenzyme M + 2 Oxidized ferredoxin <=> Coenzyme M 7-mercaptoheptanoylthreonine-phosphate heterodisulfide + 2 Reduced ferredoxin + 2 H+ (R11931, EC 1.8.7.3). Catalysed by heterodisulfide reductase subunit A2: Sgly_1900; heterodisulfide reductase subunit B2: Sgly_1901; heterodisulfide reductase subunit C2: Sgly_1902. Alternatively: Coenzyme B + Coenzyme M + 2 Coenzyme F420 + 2 Reduced ferredoxin + 2 H+ <=> Coenzyme M 7-mercaptoheptanoylthreonine-phosphate heterodisulfide + 2 Reduced coenzyme F420 + 2 Oxidized ferredoxin (R11928, EC 1.8.98.4). Catalysed by heterodisulfide reductase subunit A2: Sgly_1900; heterodisulfide reductase subunit B2: Sgly_1901; heterodisulfide reductase subunit C2: Sgly_1902. Alternatively: Coenzyme B + Coenzyme M + 2 Reduced ferredoxin + 2 H+ <=> Coenzyme M 7-mercaptoheptanoylthreonine-phosphate heterodisulfide + 2 Oxidized ferredoxin + 2 Hydrogen (R11943, EC 1.8.98.5). Catalysed by heterodisulfide reductase subunit A2: Sgly_1900; heterodisulfide reductase subunit B2: Sgly_1901; heterodisulfide reductase subunit C2: Sgly_1902; F420-non-reducing hydrogenase iron-sulfur subunit: Sgly_1899. Alternatively: Coenzyme B + Coenzyme M + 2 Reduced ferredoxin + 2 CO2 + 2 H+ <=> Coenzyme M 7-mercaptoheptanoylthreonine-phosphate heterodisulfide + 2 Oxidized ferredoxin + 2 Formate (R11944, EC 1.8.98.6). Catalysed by heterodisulfide reductase subunit A2: Sgly_1900; heterodisulfide reductase subunit B2: Sgly_1901; heterodisulfide reductase subunit C2: Sgly_1902; F420-non-reducing hydrogenase iron-sulfur subunit: Sgly_1899.

Reductive acetyl-CoA pathway (Wood-Ljungdahl pathway) (module M00377, partly present):
1. CO2 <=> CO. CO + H2O + 2 Oxidized ferredoxin <=> CO2 + 2 Reduced ferredoxin + 2 H+ (R07157, EC 1.2.7.4). Catalysed by anaerobic carbon-monoxide dehydrogenase catalytic subunit: Sgly_2814.
2. From the substrate of step 1: CO2 => Formate. Formate + NADP+ <=> CO2 + NADPH + H+ (R00134, EC 1.17.1.10). Catalysed by formate dehydrogenase (NADP+) alpha subunit: Sgly_2685.
3. Formate + Tetrahydrofolate => 10-Formyltetrahydrofolate. Tetrahydrofolate + Formate + ATP <=> ADP + Orthophosphate + 10-Formyltetrahydrofolate (R00943, EC 6.3.4.3). Catalysed by formate--tetrahydrofolate ligase: Sgly_0215.
4. 10-Formyltetrahydrofolate => 5,10-Methenyltetrahydrofolate. 5,10-Methenyltetrahydrofolate + H2O <=> 10-Formyltetrahydrofolate + H+ (R01655, EC 3.5.4.9). Catalysed by methylenetetrahydrofolate dehydrogenase (NADP+) / methenyltetrahydrofolate cyclohydrolase: 5 (Sgly_1892); methenyltetrahydrofolate cyclohydrolase: Sgly_1891.
5. 5,10-Methenyltetrahydrofolate => 5,10-Methylenetetrahydrofolate. 5,10-Methylenetetrahydrofolate + NADP+ <=> 5,10-Methenyltetrahydrofolate + NADPH (R01220, EC 1.5.1.5). Catalysed by methylenetetrahydrofolate dehydrogenase (NADP+) / methenyltetrahydrofolate cyclohydrolase: 5.
6. 5,10-Methylenetetrahydrofolate => 5-Methyltetrahydrofolate. Reaction R07168. No gene is listed for this step.
7. CO + 5-Methyltetrahydrofolate => Tetrahydrofolate + Acetyl-CoA. Reaction R02289 then R08433 or R10243. No gene is listed for this step.

Further reactions:
Acetyl-CoA => Malonyl-CoA. ATP + Acetyl-CoA + HCO3- <=> ADP + Orthophosphate + Malonyl-CoA (R00742, EC 6.4.1.2). Catalysed by acetyl-CoA carboxylase, biotin carboxylase subunit: Sgly_3029; acetyl-CoA carboxylase carboxyl transferase subunit alpha: Sgly_3027; acetyl-CoA carboxylase carboxyl transferase subunit beta: Sgly_3028; acetyl-CoA carboxylase biotin carboxyl carrier protein: Sgly_3031.
Fumarate <=> (S)-Malate. (S)-Malate <=> Fumarate + H2O (R01082, EC 4.2.1.2). Catalysed by fumarate hydratase subunit alpha: Sgly_2577; fumarate hydratase subunit beta: Sgly_2576.
Acetyl-CoA <=> Pyruvate. 2 Reduced ferredoxin + Acetyl-CoA + CO2 + 2 H+ <=> 2 Oxidized ferredoxin + Pyruvate + CoA (R01196, EC 1.2.7.1). Catalysed by pyruvate-ferredoxin/flavodoxin oxidoreductase: Sgly_0165.
Succinate <=> Succinyl-CoA. ATP + Succinate + CoA <=> ADP + Orthophosphate + Succinyl-CoA (R00405, EC 6.2.1.5). Catalysed by succinyl-CoA synthetase alpha subunit: Sgly_2192; succinyl-CoA synthetase beta subunit: Sgly_2194.
(R)-3-Hydroxybutanoyl-CoA <=> Crotonoyl-CoA. (R)-3-Hydroxybutanoyl-CoA <=> Crotonoyl-CoA + H2O (R03027, EC 4.2.1.55). Catalysed by 3-hydroxybutyryl-CoA dehydratase: Sgly_1562.
Acetyl-CoA <=> Pyruvate. Pyruvate + CoA + Oxidized flavodoxin <=> Acetyl-CoA + CO2 + Reduced flavodoxin (R10866, EC 1.2.8.1). Catalysed by pyruvate-ferredoxin/flavodoxin oxidoreductase: Sgly_0165.
Pyruvate => Phosphoenolpyruvate. ATP + Pyruvate + Orthophosphate <=> AMP + Phosphoenolpyruvate + Diphosphate (R00206, EC 2.7.9.1). Catalysed by pyruvate, orthophosphate dikinase: Sgly_2414.
Pyruvate => Oxaloacetate. ATP + Pyruvate + HCO3- <=> ADP + Orthophosphate + Oxaloacetate (R00344, EC 6.4.1.1). Catalysed by pyruvate carboxylase: Sgly_2936.
Hydrogen peroxide => Oxygen. 2 Hydrogen peroxide <=> Oxygen + 2 H2O (R00009, EC 1.11.1.6). Catalysed by catalase: Sgly_1406.
Glycine => L-Serine. 5,10-Methylenetetrahydrofolate + Glycine + H2O <=> Tetrahydrofolate + L-Serine (R00945, EC 2.1.2.1). Catalysed by glycine hydroxymethyltransferase: Sgly_3283.
(S)-Malate <=> Pyruvate. (S)-Malate + NAD+ <=> Pyruvate + CO2 + NADH + H+ (R00214, EC 1.1.1.38). Catalysed by malate dehydrogenase (oxaloacetate-decarboxylating): Sgly_2190.
CO2 <=> Formylmethanofuran. Formylmethanofuran + 2 Oxidized ferredoxin + H2O <=> Methanofuran + 2 Reduced ferredoxin + CO2 + 2 H+ (R03015, EC 1.2.7.12). Catalysed by formylmethanofuran dehydrogenase subunit E: Sgly_3097.
Acetate <=> Acetyl phosphate. ATP + Acetate <=> ADP + Acetyl phosphate (R00315, EC 2.7.2.1). Catalysed by acetate kinase: Sgly_2317.
Acetate => Acetyl-CoA. ATP + Acetate + CoA <=> AMP + Diphosphate + Acetyl-CoA (R00235, EC 6.2.1.1). Catalysed by acetyl-CoA synthetase: Sgly_2201.
3-Phospho-D-glycerate => 3-Phosphonooxypyruvate. 3-Phospho-D-glycerate + NAD+ <=> 3-Phosphonooxypyruvate + NADH + H+ (R01513, EC 1.1.1.95). Catalysed by D-3-phosphoglycerate dehydrogenase / 2-oxoglutarate reductase: Sgly_2278.
D-Ribose 5-phosphate <=> 5-Phospho-alpha-D-ribose 1-diphosphate. ATP + D-Ribose 5-phosphate <=> AMP + 5-Phospho-alpha-D-ribose 1-diphosphate (R01049, EC 2.7.6.1). Catalysed by ribose-phosphate pyrophosphokinase: Sgly_0195.
(Z)-But-2-ene-1,2,3-tricarboxylate <=> (2S,3R)-3-Hydroxybutane-1,2,3-tricarboxylate. (2S,3R)-3-Hydroxybutane-1,2,3-tricarboxylate <=> (Z)-But-2-ene-1,2,3-tricarboxylate + H2O (R04425, EC 4.2.1.99). Catalysed by aconitate hydratase A / 2-methylisocitrate dehydratase: Sgly_1737.
alpha-D-Glucose 6-phosphate <=> beta-D-Fructose 6-phosphate (R02740, EC 5.3.1.9). Catalysed by glucose-6-phosphate isomerase: Sgly_2219.
L-Serine => Ammonia + Pyruvate. L-Serine <=> Pyruvate + Ammonia (R00220, EC 4.3.1.17). Catalysed by L-serine dehydratase: Sgly_2325, Sgly_2326.
Formylmethanofuran => Formate. Formylmethanofuran + H2O <=> Formate + Methanofuran (R08060, EC 1.2.7.12). Catalysed by formylmethanofuran dehydrogenase subunit E: Sgly_3097.

Modules complete in this genome:
Cysteine biosynthesis, serine => cysteine (M00021)
Citrate cycle, first carbon oxidation, oxaloacetate => 2-oxoglutarate (M00010)
Glycolysis, core module involving three-carbon compounds (M00002)
PRPP biosynthesis, ribose-5P => PRPP (M00005)
Glycolysis (Embden-Meyerhof pathway), glucose => pyruvate (M00001)
Pentose phosphate pathway, non-oxidative phase, fructose-6P => ribose-5P (M00007)
Pyruvate oxidation, pyruvate => acetyl-CoA (M00307)
